m9-EX_fer_e:2.91Context_Model (extrevaro/e-merlin): Cell Envelope Biosynthesis, O antigen Biosynthesis
Organism: Pseudomonas putida KT2440
9 reactions and 10 genes.
The model file names no subsystems; reactions are grouped by the subsystem or pathway that their identifiers have in BiGG, VMH, KEGG or MetaCyc, so a group may be only a fragment of its pathway.

1. Alpha D rhamnosyltransferase  WbpZ  Pseudomonas specific (RHMNT1)
   GDP D rhamnose + Undecaprenyl diphospho N-acetyl-glucosamine → GMP C10H12N5O8P + Rhamnosyl alpha 1 3 N acetyl glucosamine undecaprenyl diphosphate  (cytosol)
   Genes: PP_1802

2. UDP D GlcNAc 4 6 dehydratase (UACGAMDH2)
   UDP-N-acetyl-D-glucosamine → H2O + UDP 2 acetamido 2 6 dideoxy D xylo 4 hexulose  (cytosol)
   Genes: PP_1805

3. UDP 2 acetamido 2 6 dideoxy D xylo 4 hexulose (UKQUIVORx)
   H+ + NADH + UDP 2 acetamido 2 6 dideoxy D xylo 4 hexulose → NAD+ + UDP 2 acetamido 2 deoxy D quinovose  (cytosol)
   Genes: PP_1803

4. UDP 2 acetamido 2 deoxy D quinovoseundecaprenylphosphate transferase (UQUIVOT)
   Undecaprenyl phosphate + UDP 2 acetamido 2 deoxy D quinovose → UMP C9H11N2O9P + Undecaprenyl diphospho 2 acetamido 2 deoxy D quinovose  (cytosol)
   Genes: PP_1804

5. O specific antigen  B band  Pputida transport via flipase (OSKTpp)
   Undecaprenyl diphospho 2 acetamido 2 deoxy D quinovose [cytosol] → Undecaprenyl diphospho 2 acetamido 2 deoxy D quinovose [periplasm]

6. Pseudomonas LPS O antigen ligase  periplasm (PLPSLpp)
   Lipopolysaccharide core Pputida + Undecaprenyl diphospho 2 acetamido 2 deoxy D quinovose → H+ + Lipopolysacharide LPS from P putida KT2440 + Undecaprenyl diphosphate  (periplasm)
   Genes: PP_4936

7. P putida exopolysacharide LPS   transport via ABC system  periplasm to extracellular (PLPSabctex)
   ATP C10H12N5O13P3 [cytosol] + H2O [cytosol] + Lipopolysacharide LPS from P putida KT2440 [periplasm] → ADP C10H12N5O10P2 [cytosol] + H+ [cytosol] + Lipopolysacharide LPS from P putida KT2440 [extracellular space] + Phosphate [cytosol]
   Genes: PP_0953 and PP_0954 and PP_0955 and PP_0982 and PP_0983

8. UDP 2 acetamido 2 6 dideoxy D xylo 4 hexulose (UKQUIVORy)
   H+ + NADPH + UDP 2 acetamido 2 6 dideoxy D xylo 4 hexulose → NADP+ + UDP 2 acetamido 2 deoxy D quinovose  (cytosol)
   Genes: PP_1803

9. Undecaprenol phosphate galactosephosphotransferase (UDCPGT_1)
   Undecaprenyl phosphate + UDPgalactose → Undecaprenyl diphosphate galactose + UMP C9H11N2O9P  (cytosol)
   Genes: PP_1804

Genes: PP_4936, PP_0953, PP_0954, PP_0955, PP_0982, PP_0983, PP_1802, PP_1805, PP_1804, PP_1803